A KEGG organism pathway
Organism: Gordonia sp. 135 (Prokaryotes > Bacteria > Actinomycetota > Gordonia)
Genes are placed on KEGG's reference pathway by orthology. The organism may not use every step.
Only part of this genome's gene assignments is listed here.

Reaction sequence 1
Step 1: 5-Phospho-alpha-D-ribose 1-diphosphate <=> 1-(5-Phospho-D-ribosyl)-ATP. 1-(5-Phospho-D-ribosyl)-ATP + Diphosphate <=> ATP + 5-Phospho-alpha-D-ribose 1-diphosphate (R01071, EC 2.4.2.17). Catalysed by ATP phosphoribosyltransferase: GKZ92_11825.
Step 2: 1-(5-Phospho-D-ribosyl)-ATP => Phosphoribosyl-AMP. 1-(5-Phospho-D-ribosyl)-ATP + H2O <=> Phosphoribosyl-AMP + Diphosphate (R04035, EC 3.6.1.31). Catalysed by phosphoribosyl-ATP pyrophosphohydrolase: GKZ92_11830.
Step 3: Phosphoribosyl-AMP => 5-(5-Phospho-D-ribosylaminoformimino)-1-(5-phosphoribosyl)-imidazole-4-carboxamide. Phosphoribosyl-AMP + H2O <=> 5-(5-Phospho-D-ribosylaminoformimino)-1-(5-phosphoribosyl)-imidazole-4-carboxamide (R04037, EC 3.5.4.19). Catalysed by phosphoribosyl-AMP cyclohydrolase: hisI (GKZ92_09405).
Step 4: 5-(5-Phospho-D-ribosylaminoformimino)-1-(5-phosphoribosyl)-imidazole-4-carboxamide <=> N-(5'-Phospho-D-1'-ribulosylformimino)-5-amino-1-(5''-phospho-D-ribosyl)-4-imidazolecarboxamide (R04640, EC 5.3.1.16). Catalysed by phosphoribosyl isomerase A: priA (GKZ92_09390).
Step 5: N-(5'-Phospho-D-1'-ribulosylformimino)-5-amino-1-(5''-phospho-D-ribosyl)-4-imidazolecarboxamide => D-erythro-1-(Imidazol-4-yl)glycerol 3-phosphate. N-(5'-Phospho-D-1'-ribulosylformimino)-5-amino-1-(5''-phospho-D-ribosyl)-4-imidazolecarboxamide + L-Glutamine <=> D-erythro-1-(Imidazol-4-yl)glycerol 3-phosphate + 1-(5'-Phosphoribosyl)-5-amino-4-imidazolecarboxamide + L-Glutamate (R04558, EC 4.3.2.10). Catalysed by imidazole glycerol-phosphate synthase subunit HisF: hisF (GKZ92_09400); imidazole glycerol-phosphate synthase subunit HisH: hisH (GKZ92_09380).
Step 6: D-erythro-1-(Imidazol-4-yl)glycerol 3-phosphate => 3-(Imidazol-4-yl)-2-oxopropyl phosphate. D-erythro-1-(Imidazol-4-yl)glycerol 3-phosphate <=> 3-(Imidazol-4-yl)-2-oxopropyl phosphate + H2O (R03457, EC 4.2.1.19). Catalysed by imidazoleglycerol-phosphate dehydratase: hisB (GKZ92_09375).
Step 7: 3-(Imidazol-4-yl)-2-oxopropyl phosphate <=> L-Histidinol phosphate. L-Histidinol phosphate + 2-Oxoglutarate <=> 3-(Imidazol-4-yl)-2-oxopropyl phosphate + L-Glutamate (R03243, EC 2.6.1.9). Catalysed by histidinol-phosphate aminotransferase: hisC (GKZ92_01560), GKZ92_06415, GKZ92_09370, GKZ92_14875.
Step 8: L-Histidinol phosphate => L-Histidinol. L-Histidinol phosphate + H2O <=> L-Histidinol + Orthophosphate (R03013, EC 3.1.3.15). Catalysed by histidinol-phosphatase: hisN (GKZ92_16955).
Step 9: L-Histidinol => L-Histidinal. L-Histidinol + NAD+ <=> L-Histidinal + NADH + H+ (R03012, EC 1.1.1.23). Catalysed by histidinol dehydrogenase: hisD (GKZ92_09365).
Step 10: L-Histidinal => L-Histidine. L-Histidinal + H2O + NAD+ <=> L-Histidine + NADH + H+ (R01163, EC 1.1.1.23). Catalysed by histidinol dehydrogenase: hisD.

Further reactions
  L-Histidine => Hercynine. L-Histidine + 3 S-Adenosyl-L-methionine + H+ <=> Hercynine + 3 S-Adenosyl-L-homocysteine (R01169, EC 2.1.1.44). Catalysed by L-histidine Nalpha-methyltransferase: egtD (GKZ92_02680).
  S-(Hercyn-2-yl)-L-cysteine S-oxide => Ergothioneine. S-(Hercyn-2-yl)-L-cysteine S-oxide + Reduced acceptor <=> Ergothioneine + Pyruvate + Ammonia + Acceptor (R11023, EC 4.4.1.36). Catalysed by hercynylcysteine S-oxide lyase: GKZ92_22645.
  Imidazole-4-acetaldehyde => Imidazole-4-acetate. Imidazole-4-acetaldehyde + NAD+ + H2O <=> Imidazole-4-acetate + NADH + H+ (R04065, EC 1.2.1.3). Catalysed by aldehyde dehydrogenase (NAD+): GKZ92_04155, GKZ92_05815, GKZ92_05870, GKZ92_07550, GKZ92_18360.
  N-Methylhistamine => Methylimidazole acetaldehyde. N-Methylhistamine + H2O + Oxygen <=> Methylimidazole acetaldehyde + Ammonia + Hydrogen peroxide (R04674, EC 1.4.3.4). Catalysed by monoamine oxidase: GKZ92_09345.

This pathway is Histidine metabolism - Gordonia sp. 135.
KEGG pathway god00340
Class: Metabolism > Amino acid metabolism

Modules complete in this genome
  Histidine biosynthesis, PRPP => histidine (M00026)
